AGORA 1.03 Parabacteroides sp. D13: Others
Organism: Parabacteroides sp. D13
3 reactions and 2 genes.

- NADP+ + Protein dithiol <=> H+ + NADPH + Protein disulfide in the cytosol. NADPH protein-disulfide oxidoreductase, encoded by 563193.3.peg.648.
- 5-Hydroxyisourate + H2O <=> (R)-Allantoin + CO2 in the cytosol. RE3351C, no gene assigned.
- H2O + Peptide-L-methionine + Oxidized thioredoxin <=> Peptide-L-methionine (R)-S-oxide + Reduced thioredoxin in the cytosol. Peptide-methionine thioredoxin-disulfide S-oxidoreductase, encoded by 563193.3.peg.3126.